AGORA2 Streptococcus agalactiae STIR CD 22: Terpenoid backbone biosynthesis
Organism: Streptococcus agalactiae STIR CD 22
8 reactions and 6 genes.

1. geranylgeranyltranstransferase, EC 2.5.1.81
   2-trans,6-trans,10-trans-geranylgeranyl diphosphate(3-) + Isopentenyl diphosphate -> all-trans-Pentaprenyl diphosphate + Diphosphate  (cytosol)
   Genes: SAG0126_RS118770
   MetaNetX MNXR71442

2. trans-pentaprenyltranstransferase, EC 2.5.1.90
   Isopentenyl diphosphate + all-trans-Pentaprenyl diphosphate -> all-trans-Hexaprenyl diphosphate + Diphosphate  (cytosol)
   Genes: SAG0126_RS118770
   MetaNetX MNXR74519

3. trans-hexaprenyltranstransferase, EC 2.5.1.30
   all-trans-Hexaprenyl diphosphate + Isopentenyl diphosphate -> all-trans-Heptaprenyl diphosphate + Diphosphate  (cytosol)
   Genes: SAG0126_RS118770 and unknown gene
   MetaNetX MNXR69238

4. all-trans-Heptaprenyltransferase, EC 2.5.1.90
   all-trans-Heptaprenyl diphosphate + Isopentenyl diphosphate -> all-trans-Octaprenyl diphosphate + Diphosphate  (cytosol)
   MetaNetX MNXR74518

5. dimethylallyl-diphosphate:leachianone-G 2-dimethylallyltransferase
   Dimethylallyl diphosphate + Leachianone G <-> Diphosphate + Sophoraflavanone G  (cytosol)
   Genes: SAG0126_RS117925

6. 2-C-methyl-D-erythritol 4-phosphate cytidylyltransferase, EC 2.7.7.60
   2-C-methyl-D-erythritol 4-phosphate + CTP + H+ -> 4-(cytidine 5-diphospho)-2-C-methyl-D-erythritol + Diphosphate  (cytosol)
   Genes: SAG0126_RS112375 or WP_001868335.1
   MetaNetX MNXR69431

7. 4-(cytidine 5-diphospho)-2-C-methyl-D-erythritol kinase, EC 2.7.1.148
   4-(cytidine 5-diphospho)-2-C-methyl-D-erythritol + ATP -> 2-phospho-4-(cytidine 5-diphospho)-2-C-methyl-D-erythritol + ADP + H+  (cytosol)
   Genes: SAG0126_RS112940
   MetaNetX MNXR1102

8. S-prenyl-L-cysteine:oxygen oxidoreductase
   H2O + O2 + Prenyl-L-cysteine -> L-cysteine + Hydrogen peroxide + Prenal  (cytosol)
   Genes: WP_000438899.1